One subsystem of Generated by homology with MetaCyc database (JunGeng/Microbiota-D3), a genome-scale metabolic model of Blautia hansenii DSM 20583: 3 reactions and 4 genes.

1. dihydroorotase;dihydrooratase, EC 3.5.2.3
   (S)-dihydroorotate + H2O ⇌ N-carbamoyl-L-aspartate + H+  (system)
   Genes: CGC63_RS12120

2. carbamoyl phosphate synthase;carbamoyl-phosphate synthetase;carbamoyl phosphate synthetase;glutamine-dependent carbamoyl-phosphate synthase;carbamoyl-phosphate synthase (glutamine-hydrolysing), EC 6.3.5.5
   2 ATP + L-glutamine + hydrogencarbonate + H2O → 2 ADP + carbamoyl phosphate + L-glutamate + 2 H+ + phosphate  (system)
   Genes: carB or carB or CGC63_RS04240

3. orotate phosphoribosyltransferase, EC 2.4.2.10
   orotidine 5'-phosphate + diphosphate ⇌ orotate + 5-phospho-alpha-D-ribose 1-diphosphate  (system)
   Genes: pyrE

Subsystem: UMP biosynthesis II